AGORA2 Staphylococcus aureus M0844: Fatty acid oxidation
Organism: Staphylococcus aureus M0844
9 reactions and 8 genes.

- Acetyl-CoA + Butanoyl-CoA <-> 3-Oxohexanoyl-CoA + CoA in the cytosol. acetyl-CoA C-acyltransferase (butanoyl-CoA) (r) (EC 2.3.1.16), encoded by (U3M_RS08360 or U3M_RS08960 or U3M_RS10010) or (U3M_RS10010 or U3M_RS08960).
- Acetyl-CoA + Hexanoyl-CoA (n-C6:0CoA) <-> 3-Oxooctanoyl-CoA + CoA in the cytosol. acetyl-CoA C-acyltransferase (hexanoyl-CoA) (r) (EC 2.3.1.16), encoded by U3M_RS10010 or U3M_RS08960 or U3M_RS08360.
- Acetyl-CoA + Octanoyl-CoA (n-C8:0CoA) <-> 3-Oxodecanoyl-CoA + CoA in the cytosol. acetyl-CoA C-acyltransferase (octanoyl-CoA) (r) (EC 2.3.1.16), encoded by U3M_RS10010 or U3M_RS08960 or U3M_RS08360.
- Acetyl-CoA + Decanoyl-CoA (n-C10:0CoA) <-> 3-Oxododecanoyl-CoA + CoA in the cytosol. acetyl-CoA C-acyltransferase (decanoyl-CoA) (r) (EC 2.3.1.16), encoded by U3M_RS08360 or U3M_RS08960 or U3M_RS10010.
- Acetyl-CoA + Dodecanoyl-CoA (n-C12:0CoA) <-> 3-Oxotetradecanoyl-CoA + CoA in the cytosol. acetyl-CoA C-acyltransferase (dodecanoyl-CoA) (r) (EC 2.3.1.16), encoded by U3M_RS08360 or U3M_RS08960 or U3M_RS10010.
- Acetyl-CoA + Tetradecanoyl-CoA (n-C14:0CoA) <-> 3-oxopalmitoyl-CoA(4-) + CoA in the cytosol. acetyl-CoA C-acyltransferase (tetradecanoyl-CoA) (r) (EC 2.3.1.16), encoded by U3M_RS08360 or U3M_RS08960 or U3M_RS10010.
- Acetyl-CoA + ATP + Bicarbonate -> ADP + H+ + Malonyl-CoA + phosphate in the cytosol. Acetyl Coenzyme A Carboxylase (EC 6.4.1.2), encoded by U3M_RS15270 or U3M_RS15275.
- acyl carrier protein + Malonyl-CoA <-> CoA + Malonyl-[acyl-carrier protein] in the cytosol. Malonyl Coenzyme A-Acp Transacylase (EC 2.3.1.85), encoded by U3M_RS13120.
- acyl carrier protein + Acetyl-CoA <-> Acetyl-ACP + CoA in the cytosol. Acetyl Coenzyme A Acp Transacylase (EC 2.3.1.38), encoded by U3M_RS11910 and U3M_RS11905.

Genes: U3M_RS08360, U3M_RS08960, U3M_RS10010, U3M_RS15270, U3M_RS15275, U3M_RS11910, U3M_RS11905, U3M_RS13120